A KEGG organism pathway
Organism: Dickeya solani IPO 2222 (Prokaryotes > Bacteria > Enterobacteria > Dickeya)
Derived from the reference map by orthology, which does not show that the pathway is active here.

[Reaction sequence 1]
1. ADP => dADP. dADP + Thioredoxin disulfide + H2O <=> Thioredoxin + ADP (R02017, EC 1.17.4.1). Catalysed by ribonucleoside-diphosphate reductase alpha chain: A4U42_03670, A4U42_14775; ribonucleoside-diphosphate reductase beta chain: A4U42_03675, A4U42_14770.
2. dADP <=> dATP. ATP + dADP <=> ADP + dATP (R01137, EC 2.7.4.6). Catalysed by nucleoside-diphosphate kinase: A4U42_03130.
3. New starting compound: GDP => dGDP. dGDP + Thioredoxin disulfide + H2O <=> GDP + Thioredoxin (R02019, EC 1.17.4.1). Catalysed by ribonucleoside-diphosphate reductase alpha chain: A4U42_03670, A4U42_14775; ribonucleoside-diphosphate reductase beta chain: A4U42_03675, A4U42_14770.
4. dGDP <=> dGTP. ATP + dGDP <=> ADP + dGTP (R01857, EC 2.7.4.6). Catalysed by nucleoside-diphosphate kinase: A4U42_03130.
5. New starting compound: CDP => dCDP. dCDP + Thioredoxin disulfide + H2O <=> Thioredoxin + CDP (R02024, EC 1.17.4.1). Catalysed by ribonucleoside-diphosphate reductase alpha chain: A4U42_03670, A4U42_14775; ribonucleoside-diphosphate reductase beta chain: A4U42_03675, A4U42_14770.
6. dCDP <=> dCTP. ATP + dCDP <=> ADP + dCTP (R02326, EC 2.7.4.6). Catalysed by nucleoside-diphosphate kinase: A4U42_03130.
7. New starting compound: UDP <=> dUDP. dUDP + Thioredoxin disulfide + H2O <=> Thioredoxin + UDP (R02018, EC 1.17.4.1). Catalysed by ribonucleoside-diphosphate reductase alpha chain: A4U42_03670, A4U42_14775; ribonucleoside-diphosphate reductase beta chain: A4U42_03675, A4U42_14770.
8. dUDP <=> dUTP. ATP + dUDP <=> ADP + dUTP (R02331, EC 2.7.4.6). Catalysed by nucleoside-diphosphate kinase: A4U42_03130.

[Reaction sequence 2]
1. UDP <=> dUDP. Reaction R02018 (A4U42_03670, A4U42_14775, A4U42_03675, A4U42_14770), as in step 7 of reaction sequence 1.
2. dUDP <=> dUTP. Reaction R02331 (A4U42_03130), as in step 8 of reaction sequence 1.
3. dUTP => dUMP. dUTP + H2O <=> dUMP + Diphosphate (R02100, EC 3.6.1.23). Catalysed by dUTP diphosphatase: A4U42_09860.
4. dUMP => dTMP. dUMP + 5,10-Methylenetetrahydrofolate <=> Dihydrofolate + dTMP (R02101, EC 2.1.1.45). Catalysed by thymidylate synthase: A4U42_13810.
5. dTMP => dTDP. ATP + dTMP <=> ADP + dTDP (R02094, EC 2.7.4.9). Catalysed by dTMP kinase: A4U42_00965.
6. dTDP <=> dTTP. ATP + dTDP <=> ADP + dTTP (R02093, EC 2.7.4.6). Catalysed by nucleoside-diphosphate kinase: A4U42_03130.

[Reaction sequence 3]
1. IMP => Xanthosine 5'-phosphate. IMP + NAD+ + H2O <=> Xanthosine 5'-phosphate + NADH + H+ (R01130, EC 1.1.1.205). Catalysed by IMP dehydrogenase: A4U42_03065.
2. Xanthosine 5'-phosphate => GMP. ATP + Xanthosine 5'-phosphate + Ammonia <=> AMP + Diphosphate + GMP (R01230, EC 6.3.5.2). Catalysed by GMP synthase (glutamine-hydrolysing): A4U42_01765, guaA (A4U42_03060). Alternatively: ATP + Xanthosine 5'-phosphate + L-Glutamine + H2O <=> AMP + Diphosphate + GMP + L-Glutamate (R01231, EC 6.3.5.2). Catalysed by GMP synthase (glutamine-hydrolysing): A4U42_01765, guaA.
3. GMP <=> GDP. ATP + GMP <=> ADP + GDP (R00332, EC 2.7.4.8). Catalysed by guanylate kinase: A4U42_08600.
4. GDP <=> GTP. ATP + GDP <=> ADP + GTP (R00330, EC 2.7.4.6). Catalysed by nucleoside-diphosphate kinase: A4U42_03130.

[Reaction sequence 4]
1. UMP <=> UDP. ATP + UMP <=> ADP + UDP (R00158, EC 2.7.4.22). Catalysed by uridylate kinase: A4U42_13970.
2. UDP <=> UTP. ATP + UDP <=> ADP + UTP (R00156, EC 2.7.4.6). Catalysed by nucleoside-diphosphate kinase: A4U42_03130.
3. UTP => CTP. ATP + UTP + Ammonia <=> ADP + Orthophosphate + CTP (R00571, EC 6.3.4.2). Catalysed by CTP synthase: pyrG (A4U42_04555). Alternatively: ATP + UTP + L-Glutamine + H2O <=> ADP + Orthophosphate + CTP + L-Glutamate (R00573, EC 6.3.4.2). Catalysed by CTP synthase: pyrG.
4. CTP <=> CDP. ATP + CDP <=> ADP + CTP (R00570, EC 2.7.4.6). Catalysed by nucleoside-diphosphate kinase: A4U42_03130.

[Reaction sequence 5]
1. IMP => N6-(1,2-Dicarboxyethyl)-AMP. GTP + IMP + L-Aspartate <=> GDP + Orthophosphate + N6-(1,2-Dicarboxyethyl)-AMP (R01135, EC 6.3.4.4). Catalysed by adenylosuccinate synthase: A4U42_06045.
2. N6-(1,2-Dicarboxyethyl)-AMP => AMP. N6-(1,2-Dicarboxyethyl)-AMP <=> Fumarate + AMP (R01083, EC 4.3.2.2). Catalysed by adenylosuccinate lyase: A4U42_07545, A4U42_20470.
3. AMP <=> ADP. ATP + AMP <=> 2 ADP (R00127, EC 2.7.4.3). Catalysed by adenylate kinase: adk (A4U42_14700).
4. ADP <=> ATP. ATP + NDP <=> ADP + Nucleoside triphosphate (R00331, EC 2.7.4.6). Catalysed by nucleoside-diphosphate kinase: A4U42_03130.

[Reaction sequence 6 (genes listed for only part of it)]
1. AMP => IMP. Reaction R00181. No gene is listed for this step.
2. IMP => Inosine. IMP + H2O <=> Inosine + Orthophosphate (R01126, EC 3.1.3.5, 3.1.3.-). Catalysed by 5'-nucleotidase / UDP-sugar diphosphatase: ushA (A4U42_14715); GMP/IMP 5'-nucleotidase: A4U42_07180.
3. From the substrate of step 1: AMP => Adenosine. AMP + H2O <=> Adenosine + Orthophosphate (R00183, EC 3.1.3.5). Catalysed by 5'-nucleotidase / UDP-sugar diphosphatase: ushA.
4. Adenosine => Inosine. Adenosine + H2O <=> Inosine + Ammonia (R01560, EC 3.5.4.4). Catalysed by adenosine deaminase: A4U42_19560; purine-nucleoside/S-methyl-5'-thioadenosine phosphorylase / adenosine deaminase: A4U42_03745.
5. Inosine <=> Hypoxanthine. Inosine + Orthophosphate <=> Hypoxanthine + alpha-D-Ribose 1-phosphate (R01863, EC 2.4.2.1). Catalysed by purine-nucleoside phosphorylase: deoD (A4U42_12365); purine-nucleoside/S-methyl-5'-thioadenosine phosphorylase / adenosine deaminase: A4U42_03745; purine/pyrimidine-nucleoside phosphorylase: A4U42_14295.
6. Hypoxanthine => Xanthine. Reaction R01768 or R01769. No gene is listed for this step.
7. Xanthine => Urate. Reaction R02103 or R02107. No gene is listed for this step.

[Reaction sequence 7 (genes listed for only part of it)]
1. GMP => Guanosine. GMP + H2O <=> Guanosine + Orthophosphate (R01227, EC 3.1.3.5, 3.1.3.-). Catalysed by 5'-nucleotidase / UDP-sugar diphosphatase: ushA; GMP/IMP 5'-nucleotidase: A4U42_07180.
2. Guanosine <=> Guanine. Guanosine + Orthophosphate <=> Guanine + alpha-D-Ribose 1-phosphate (R02147, EC 2.4.2.1). Catalysed by purine-nucleoside phosphorylase: deoD; purine-nucleoside/S-methyl-5'-thioadenosine phosphorylase / adenosine deaminase: A4U42_03745; purine/pyrimidine-nucleoside phosphorylase: A4U42_14295.
3. Guanine => Xanthine. Guanine + H2O <=> Xanthine + Ammonia (R01676, EC 3.5.4.3). Catalysed by guanine deaminase: A4U42_00075.
4. Xanthine => Urate. Reaction R02103 or R02107. No gene is listed for this step.

[Further reactions]
AMP => Adenine. AMP + H2O <=> Adenine + D-Ribose 5-phosphate (R00182, EC 3.2.2.4). Catalysed by AMP nucleosidase: A4U42_15860; pyrimidine/purine-5'-nucleotide nucleosidase: A4U42_13915.
Adenine <=> AMP. AMP + Diphosphate <=> Adenine + 5-Phospho-alpha-D-ribose 1-diphosphate (R00190, EC 2.4.2.7). Catalysed by adenine phosphoribosyltransferase: A4U42_14675.
Hypoxanthine => IMP. IMP + Diphosphate <=> Hypoxanthine + 5-Phospho-alpha-D-ribose 1-diphosphate (R01132, EC 2.4.2.8). Catalysed by hypoxanthine phosphoribosyltransferase: A4U42_03615.
GMP => IMP. IMP + Ammonia + NADP+ <=> GMP + NADPH + H+ (R01134, EC 1.7.1.7). Catalysed by GMP reductase: A4U42_05435.
dGTP => Deoxyguanosine. dGTP + H2O <=> Deoxyguanosine + Triphosphate (R01856, EC 3.1.5.1). Catalysed by dGTPase: A4U42_03500.
dGMP => Deoxyguanosine. dGMP + H2O <=> Deoxyguanosine + Orthophosphate (R01968, EC 3.1.3.5, 3.1.3.89). Catalysed by 5'-deoxynucleotidase: A4U42_01925; 5'-nucleotidase / UDP-sugar diphosphatase: ushA.
Deoxyguanosine <=> Guanine. Deoxyguanosine + Orthophosphate <=> Guanine + 2-Deoxy-D-ribose 1-phosphate (R01969, EC 2.4.2.1). Catalysed by purine-nucleoside phosphorylase: deoD.
Guanine => GMP. GMP + Diphosphate <=> Guanine + 5-Phospho-alpha-D-ribose 1-diphosphate (R01229, EC 2.4.2.22, 2.4.2.8). Catalysed by hypoxanthine phosphoribosyltransferase: A4U42_03615; xanthine phosphoribosyltransferase: A4U42_04130.
dGMP <=> dGDP. ATP + dGMP <=> ADP + dGDP (R02090, EC 2.7.4.8). Catalysed by guanylate kinase: A4U42_08600.
CMP => Cytosine. CMP + H2O <=> Cytosine + D-Ribose 5-phosphate (R00510, EC 3.2.2.10). Catalysed by pyrimidine/purine-5'-nucleotide nucleosidase: A4U42_13915.
Cytosine => Uracil. Cytosine + H2O <=> Uracil + Ammonia (R00974, EC 3.5.4.1). Catalysed by cytosine/creatinine deaminase: A4U42_04855.
Uracil => UMP. UMP + Diphosphate <=> Uracil + 5-Phospho-alpha-D-ribose 1-diphosphate (R00966, EC 2.4.2.9). Catalysed by uracil phosphoribosyltransferase: upp (A4U42_14925).
UMP => Uridine. UMP + H2O <=> Uridine + Orthophosphate (R00963, EC 3.1.3.5). Catalysed by 5'-nucleotidase / UDP-sugar diphosphatase: ushA.
Uridine => UMP. ATP + Uridine <=> ADP + UMP (R00964, EC 2.7.1.48). Catalysed by uridine kinase: A4U42_15585.
UMP => Uracil. UMP + H2O <=> Uracil + D-Ribose 5-phosphate (R12955, EC 3.2.2.10). Catalysed by pyrimidine/purine-5'-nucleotide nucleosidase: A4U42_13915.
Uridine => UMP. GTP + Uridine <=> GDP + UMP (R00968, EC 2.7.1.48). Catalysed by uridine kinase: A4U42_15585.
Uridine => Uracil. Uridine + H2O <=> Uracil + D-Ribose (R01080, EC 3.2.2.3, 3.2.2.8). Catalysed by non-specific riboncleoside hydrolase: A4U42_05775.
Uridine <=> Uracil. Uridine + Orthophosphate <=> Uracil + alpha-D-Ribose 1-phosphate (R01876, EC 2.4.2.2, 2.4.2.3). Catalysed by uridine phosphorylase: A4U42_10015; purine/pyrimidine-nucleoside phosphorylase: A4U42_14295.
CMP => Cytidine. CMP + H2O <=> Cytidine + Orthophosphate (R00511, EC 3.1.3.5). Catalysed by 5'-nucleotidase / UDP-sugar diphosphatase: ushA.
Cytidine => CMP. ATP + Cytidine <=> ADP + CMP (R00513, EC 2.7.1.48). Catalysed by uridine kinase: A4U42_15585.
CMP <=> CDP. ATP + CMP <=> ADP + CDP (R00512, EC 2.7.4.25). Catalysed by CMP/dCMP kinase: A4U42_18620.
Cytidine => CMP. GTP + Cytidine <=> GDP + CMP (R00517, EC 2.7.1.48). Catalysed by uridine kinase: A4U42_15585.
Cytidine => Uridine. Cytidine + H2O <=> Uridine + Ammonia (R01878, EC 3.5.4.5). Catalysed by cytidine deaminase: A4U42_17575.
Cytidine => Cytosine. Cytidine + H2O <=> Cytosine + D-Ribose (R02137, EC 3.2.2.8). Catalysed by non-specific riboncleoside hydrolase: A4U42_05775.
Cytidine <=> Cytosine. Cytidine + Orthophosphate <=> Cytosine + alpha-D-Ribose 1-phosphate (R02296, EC 2.4.2.2). Catalysed by purine/pyrimidine-nucleoside phosphorylase: A4U42_14295.
dUMP => dUDP. ATP + dUMP <=> ADP + dUDP (R02098, EC 2.7.4.9). Catalysed by dTMP kinase: A4U42_00965.
dUMP => Deoxyuridine. dUMP + H2O <=> Deoxyuridine + Orthophosphate (R02102, EC 3.1.3.5, 3.1.3.89). Catalysed by 5'-deoxynucleotidase: A4U42_01925; 5'-nucleotidase / UDP-sugar diphosphatase: ushA.
Deoxyuridine => dUMP. ATP + Deoxyuridine <=> ADP + dUMP (R02099, EC 2.7.1.21). Catalysed by thymidine kinase: A4U42_19295.
dCMP => Deoxycytidine. dCMP + H2O <=> Deoxycytidine + Orthophosphate (R01664, EC 3.1.3.5, 3.1.3.89). Catalysed by 5'-deoxynucleotidase: A4U42_01925; 5'-nucleotidase / UDP-sugar diphosphatase: ushA.
dCMP <=> dCDP. ATP + dCMP <=> ADP + dCDP (R01665, EC 2.7.4.25). Catalysed by CMP/dCMP kinase: A4U42_18620.
Deoxycytidine => Deoxyuridine. Deoxycytidine + H2O <=> Deoxyuridine + Ammonia (R02485, EC 3.5.4.5). Catalysed by cytidine deaminase: A4U42_17575.
dCTP => dUTP. dCTP + H2O <=> dUTP + Ammonia (R02325, EC 3.5.4.13). Catalysed by dCTP deaminase: A4U42_15590.
dTMP => Thymidine. dTMP + H2O <=> Thymidine + Orthophosphate (R01569, EC 3.1.3.5, 3.1.3.89). Catalysed by 5'-deoxynucleotidase: A4U42_01925; 5'-nucleotidase / UDP-sugar diphosphatase: ushA.
Thymidine => dTMP. ATP + Thymidine <=> ADP + dTMP (R01567, EC 2.7.1.21). Catalysed by thymidine kinase: A4U42_19295.
dTMP => Thymine. dTMP + H2O <=> Thymine + 2-Deoxy-D-ribose 1-phosphate (R12956, EC 3.2.2.10). Catalysed by pyrimidine/purine-5'-nucleotide nucleosidase: A4U42_13915.
Thymidine <=> Thymine. Thymidine + Orthophosphate <=> Thymine + 2-Deoxy-D-ribose 1-phosphate (R01570, EC 2.4.2.2, 2.4.2.4). Catalysed by thymidine phosphorylase: A4U42_12355; purine/pyrimidine-nucleoside phosphorylase: A4U42_14295.
dTTP => dTMP. dTTP + H2O <=> dTMP + Diphosphate (R11323, EC 3.6.1.9, 3.6.1.-). Catalysed by nucleoside triphosphate diphosphatase: mazG (A4U42_04560); nucleoside triphosphate pyrophosphatase: A4U42_10565.
Adenosine <=> Adenine. Adenosine + Orthophosphate <=> Adenine + alpha-D-Ribose 1-phosphate (R01561, EC 2.4.2.1). Catalysed by purine-nucleoside phosphorylase: deoD; purine-nucleoside/S-methyl-5'-thioadenosine phosphorylase / adenosine deaminase: A4U42_03745; purine/pyrimidine-nucleoside phosphorylase: A4U42_14295.
Xanthine => Xanthosine 5'-phosphate. Xanthosine 5'-phosphate + Diphosphate <=> Xanthine + 5-Phospho-alpha-D-ribose 1-diphosphate (R02142, EC 2.4.2.22, 2.4.2.8). Catalysed by hypoxanthine phosphoribosyltransferase: A4U42_03615; xanthine phosphoribosyltransferase: A4U42_04130.
Xanthosine 5'-phosphate => Xanthosine. Xanthosine 5'-phosphate + H2O <=> Xanthosine + Orthophosphate (R02719, EC 3.1.3.5). Catalysed by 5'-nucleotidase / UDP-sugar diphosphatase: ushA.
Xanthosine <=> Xanthine. Xanthosine + Orthophosphate <=> Xanthine + alpha-D-Ribose 1-phosphate (R02297, EC 2.4.2.1). Catalysed by purine-nucleoside phosphorylase: deoD; purine/pyrimidine-nucleoside phosphorylase: A4U42_14295.
ATP => AMP. ATP + H2O <=> AMP + Diphosphate (R00087, EC 3.6.1.9). Catalysed by nucleoside triphosphate diphosphatase: mazG.
ATP => dATP. ATP + Formate <=> dATP + CO2 + H2O (R11634, EC 1.1.98.6). Catalysed by ribonucleoside-triphosphate reductase (formate): A4U42_10990.
GTP => GMP. GTP + H2O <=> GMP + Diphosphate (R00426, EC 3.6.1.9). Catalysed by nucleoside triphosphate diphosphatase: mazG.
GTP => dGTP. GTP + Formate <=> dGTP + CO2 + H2O (R11633, EC 1.1.98.6). Catalysed by ribonucleoside-triphosphate reductase (formate): A4U42_10990.
UTP => UMP. UTP + H2O <=> UMP + Diphosphate (R00662, EC 3.6.1.9, 3.6.1.-). Catalysed by nucleoside triphosphate diphosphatase: mazG; nucleoside triphosphate pyrophosphatase: A4U42_10565.
UTP => dUTP. UTP + Formate <=> dUTP + CO2 + H2O (R11635, EC 1.1.98.6). Catalysed by ribonucleoside-triphosphate reductase (formate): A4U42_10990.
CTP => CMP. CTP + H2O <=> CMP + Diphosphate (R00515, EC 3.6.1.9, 3.6.1.-). Catalysed by nucleoside triphosphate diphosphatase: mazG; nucleoside triphosphate pyrophosphatase: A4U42_10565.
CTP => dCTP. CTP + Formate <=> dCTP + CO2 + H2O (R11636, EC 1.1.98.6). Catalysed by ribonucleoside-triphosphate reductase (formate): A4U42_10990.
XTP => Xanthosine 5'-phosphate. XTP + H2O <=> Xanthosine 5'-phosphate + Diphosphate (R02720, EC 3.6.1.66). Catalysed by XTP/dITP diphosphohydrolase: A4U42_04885.
dIDP <=> dITP. ATP + dIDP <=> ADP + dITP (R03530, EC 2.7.4.6). Catalysed by nucleoside-diphosphate kinase: A4U42_03130.
dITP => 2'-Deoxyinosine 5'-phosphate. dITP + H2O <=> 2'-Deoxyinosine 5'-phosphate + Diphosphate (R03531, EC 3.6.1.66). Catalysed by XTP/dITP diphosphohydrolase: A4U42_04885.
2'-Deoxyinosine 5'-phosphate => Deoxyinosine. 2'-Deoxyinosine 5'-phosphate + H2O <=> Deoxyinosine + Orthophosphate (R12958, EC 3.1.3.5, 3.1.3.89). Catalysed by 5'-deoxynucleotidase: A4U42_01925; 5'-nucleotidase / UDP-sugar diphosphatase: ushA.
Deoxyinosine <=> Hypoxanthine. Deoxyinosine + Orthophosphate <=> Hypoxanthine + 2-Deoxy-D-ribose 1-phosphate (R02748, EC 2.4.2.1). Catalysed by purine-nucleoside phosphorylase: deoD.
XTP => XDP. XTP + H2O <=> XDP + Orthophosphate (R12589, EC 3.6.1.73). Catalysed by inosine/xanthosine triphosphatase: yjjX (A4U42_05900).
ITP => IDP. ITP + H2O <=> IDP + Orthophosphate (R00719, EC 3.6.1.73). Catalysed by inosine/xanthosine triphosphatase: yjjX.
IDP <=> ITP. ATP + IDP <=> ADP + ITP (R00722, EC 2.7.4.6). Catalysed by nucleoside-diphosphate kinase: A4U42_03130.
dAMP <=> dADP. ATP + dAMP <=> ADP + dADP (R01547, EC 2.7.4.3). Catalysed by adenylate kinase: adk.
dAMP => Deoxyadenosine. dAMP + H2O <=> Deoxyadenosine + Orthophosphate (R02088, EC 3.1.3.5, 3.1.3.89). Catalysed by 5'-deoxynucleotidase: A4U42_01925; 5'-nucleotidase / UDP-sugar diphosphatase: ushA.
Deoxyadenosine => Deoxyinosine. Deoxyadenosine + H2O <=> Deoxyinosine + Ammonia (R02556, EC 3.5.4.4). Catalysed by adenosine deaminase: A4U42_19560.
Deoxyadenosine <=> Adenine. Deoxyadenosine + Orthophosphate <=> Adenine + 2-Deoxy-D-ribose 1-phosphate (R02557, EC 2.4.2.1). Catalysed by purine-nucleoside phosphorylase: deoD.

This pathway is Nucleotide metabolism - Dickeya solani IPO 2222.
KEGG pathway dso01232
Class: Pathway map

[Modules complete in this genome]
Adenine ribonucleotide biosynthesis, IMP => ADP,ATP (M00049)
Guanine ribonucleotide biosynthesis, IMP => GDP,GTP (M00050)
Pyrimidine ribonucleotide biosynthesis, UMP => UDP/UTP,CDP/CTP (M00052)
Deoxyribonucleotide biosynthesis, ADP/GDP/CDP/UDP => dATP/dGTP/dCTP/dUTP (M00053)
Pyrimidine deoxyribonucleotide biosynthesis, UDP => dTTP (M00938)
